Pathway: Metabolic pathways - Hyphomicrobium sp. 1Nfss2.1 (part 4 of 4)
KEGG pathway hyph01100
Organism: Hyphomicrobium sp. 1Nfss2.1 (Prokaryotes > Bacteria > Alphaproteobacteria > Hyphomicrobium)
Projected from a reference pathway through KEGG orthologs, so not all of it need apply to this organism.
Only part of this genome's gene assignments is listed here.

Further reactions
- GDP <=> GTP. GTP + Pyruvate <=> GDP + Phosphoenolpyruvate (R00430, EC 2.7.1.40). Catalysed by pyruvate kinase: pyk.
- Guanine <=> GMP. GMP + Diphosphate <=> Guanine + 5-Phospho-alpha-D-ribose 1-diphosphate (R01229, EC 2.4.2.8). Catalysed by hypoxanthine phosphoribosyltransferase: hpt (HNF_2100).
- Xanthine <=> Xanthosine 5'-phosphate. Xanthosine 5'-phosphate + Diphosphate <=> Xanthine + 5-Phospho-alpha-D-ribose 1-diphosphate (R02142, EC 2.4.2.8). Catalysed by hypoxanthine phosphoribosyltransferase: hpt.
- Xanthosine 5'-phosphate <=> Xanthosine. Xanthosine 5'-phosphate + H2O <=> Xanthosine + Orthophosphate (R02719, EC 3.1.3.5). Catalysed by 5'/3'-nucleotidase: surE.
- Deoxyguanosine <=> dGMP. dGMP + H2O <=> Deoxyguanosine + Orthophosphate (R01968, EC 3.1.3.5). Catalysed by 5'/3'-nucleotidase: surE.
- Dihydrofolate <=> Folate. Dihydrofolate + NAD+ <=> Folate + NADH + H+ (R02235, EC 1.5.1.3). Catalysed by dihydrofolate reductase: HNF_1919.
- Folate <=> Tetrahydrofolate. Tetrahydrofolate + 2 NAD+ <=> Folate + 2 NADH + 2 H+ (R00937, EC 1.5.1.3). Catalysed by dihydrofolate reductase: HNF_1919.
- Tetrahydrofolate <=> 10-Formyltetrahydrofolate. 10-Formyltetrahydrofolate + H2O <=> Formate + Tetrahydrofolate (R00944, EC 3.5.1.10). Catalysed by formyltetrahydrofolate deformylase: purU (HNF_0020).
- Folinic acid <=> 5,10-Methenyltetrahydrofolate. ATP + Folinic acid + H+ <=> ADP + Orthophosphate + 5,10-Methenyltetrahydrofolate (R02301, EC 6.3.3.2). Catalysed by 5-formyltetrahydrofolate cyclo-ligase: HNF_3658.
- Tetrahydrofolate <=> 10-Formyltetrahydrofolate. L-Methionyl-tRNA + 10-Formyltetrahydrofolate <=> Tetrahydrofolate + N-Formylmethionyl-tRNA (R03940, EC 2.1.2.9). Catalysed by methionyl-tRNA formyltransferase: fmt (HNF_1826).
- Folate <=> Tetrahydrofolate. Tetrahydrofolate + 2 NADP+ <=> Folate + 2 NADPH + 2 H+ (R00940, EC 1.5.1.3). Catalysed by dihydrofolate reductase: HNF_1919.
- Dihydrofolate <=> Folate. Dihydrofolate + NADP+ <=> Folate + NADPH + H+ (R02236, EC 1.5.1.3). Catalysed by dihydrofolate reductase: HNF_1919.
- L-Methionine <=> Methanethiol. O-Acetyl-L-homoserine + Methanethiol <=> L-Methionine + Acetate (R00651, EC 2.5.1.49). Catalysed by O-acetylhomoserine (thiol)-lyase: metY (HNF_1085).
- ATP <=> AMP. ATP + H2O <=> AMP + Diphosphate (R00087, EC 3.6.1.9). Catalysed by nucleoside triphosphate diphosphatase: mazG.
- dATP <=> dADP. dATP + Pyruvate <=> dADP + Phosphoenolpyruvate (R01138, EC 2.7.1.40). Catalysed by pyruvate kinase: pyk.
- dAMP <=> Deoxyadenosine. dAMP + H2O <=> Deoxyadenosine + Orthophosphate (R02088, EC 3.1.3.5). Catalysed by 5'/3'-nucleotidase: surE.
- Cob(I)yrinate a,c diamide <=> Adenosyl cobyrinate a,c diamide. Cob(I)yrinate a,c diamide + ATP <=> Adenosyl cobyrinate a,c diamide + Triphosphate (R05220, EC 2.5.1.17). Catalysed by cob(I)alamin adenosyltransferase: HNF_2376; cob(I)alamin adenosyltransferase: HNF_2334.
- IMP <=> Hypoxanthine. IMP + Diphosphate <=> Hypoxanthine + 5-Phospho-alpha-D-ribose 1-diphosphate (R01132, EC 2.4.2.8). Catalysed by hypoxanthine phosphoribosyltransferase: hpt.
- D-Fructose 1-phosphate <=> Glycerone phosphate. D-Fructose 1-phosphate <=> Glycerone phosphate + D-Glyceraldehyde (R02568, EC 4.1.2.13). Catalysed by fructose-bisphosphate aldolase, class I: HNF_3589.
- beta-D-Glucose <=> beta-D-Glucose 6-phosphate. ATP + beta-D-Glucose <=> ADP + beta-D-Glucose 6-phosphate (R01600, EC 2.7.1.2). Catalysed by glucokinase: glk.
- CTP <=> CMP. CTP + H2O <=> CMP + Diphosphate (R00515, EC 3.6.1.9, 3.6.1.-). Catalysed by nucleoside triphosphate diphosphatase: mazG; nucleoside triphosphate pyrophosphatase: HNF_1796, maf (HNF_2466).
- CMP <=> Cytidine. CMP + H2O <=> Cytidine + Orthophosphate (R00511, EC 3.1.3.5). Catalysed by 5'/3'-nucleotidase: surE.
- CDP <=> CMP. ATP + CMP <=> ADP + CDP (R00512, EC 2.7.4.25). Catalysed by CMP/dCMP kinase: cmk (HNF_1954).
- dCTP <=> dUTP. dCTP + H2O <=> dUTP + Ammonia (R02325, EC 3.5.4.13). Catalysed by dCTP deaminase: HNF_2871.
- dUDP <=> dUMP. ATP + dUMP <=> ADP + dUDP (R02098, EC 2.7.4.9). Catalysed by dTMP kinase: tmk.
- L-Lysine <=> (3S)-3,6-Diaminohexanoate (R00461, EC 5.4.3.2). Catalysed by lysine 2,3-aminomutase: HNF_0576.
- D-Lysine <=> 6-Amino-2-oxohexanoate. D-Lysine + 2-Oxo acid <=> 6-Amino-2-oxohexanoate + D-Amino acid (R02851, EC 2.6.1.21). Catalysed by D-alanine transaminase: dat.
- N-Acetyl-D-glucosamine <=> N-Acetyl-alpha-D-glucosamine 1-phosphate. N-Acetyl-D-glucosamine + ATP <=> N-Acetyl-alpha-D-glucosamine 1-phosphate + ADP (R08968, EC 2.7.1.162, 2.7.1.-). Catalysed by N-acetylmuramate 1-kinase: HNF_1685.
- Chitosan <=> D-Glucosaminide. Chitosan + H2O <=> D-Glucosaminide + Chitosan (R02833, EC 3.2.1.132). Catalysed by chitosanase: HNF_1595.
- Chitobiose <=> N-Acetyl-D-glucosamine. Chitobiose + H2O <=> 2 N-Acetyl-D-glucosamine (R00022, EC 3.2.1.52). Catalysed by beta-N-acetylhexosaminidase: nagZ (HNF_3896).
- Uroporphyrinogen I <=> Coproporphyrinogen I. Uroporphyrinogen I <=> Coproporphyrinogen I + 4 CO2 (R04972, EC 4.1.1.37). Catalysed by uroporphyrinogen decarboxylase: hemE.
- Heme <=> Heme O. Heme + H2O + trans,trans-Farnesyl diphosphate <=> Heme O + Diphosphate (R07411, EC 2.5.1.141). Catalysed by heme o synthase: ctaB (HNF_2137).
- UMP <=> UTP. UTP + H2O <=> UMP + Diphosphate (R00662, EC 3.6.1.9, 3.6.1.-). Catalysed by nucleoside triphosphate diphosphatase: mazG; nucleoside triphosphate pyrophosphatase: HNF_1796, maf.
- UMP <=> Uridine. UMP + H2O <=> Uridine + Orthophosphate (R00963, EC 3.1.3.5). Catalysed by 5'/3'-nucleotidase: surE.
- Inositol 1-phosphate <=> myo-Inositol. Inositol 1-phosphate + H2O <=> myo-Inositol + Orthophosphate (R01185, EC 3.1.3.25). Catalysed by myo-inositol-1(or 4)-monophosphatase: suhB.
- Menaquinone <=> Menaquinol. Menaquinone + H+ + NADH <=> Menaquinol + NAD+ (R02964, EC 1.6.5.2). Catalysed by NAD(P)H dehydrogenase (quinone): wrbA (HNF_0536), fldP (HNF_3788).
- 2-Polyprenyl-6-methoxyphenol <=> 2-Polyprenyl-6-methoxy-1,4-benzoquinone. 2-Polyprenyl-6-methoxyphenol + Oxygen <=> 2-Polyprenyl-6-methoxy-1,4-benzoquinone + H2O (R08773, EC 1.14.13.-). Catalysed by 2-octaprenyl-6-methoxyphenol hydroxylase: HNF_0543, ubiL.
- Links Ubiquinol and Ubiquinone. 2 Ubiquinol + Oxygen + 4 H+ <=> 2 Ubiquinone + 2 H2O + 4 H+ (R11325, EC 7.1.1.7). Catalysed by cytochrome bd ubiquinol oxidase subunit I: HNF_2801.
- UDP-N-acetylmuramoyl-L-alanyl-gamma-D-glutamyl-meso-2,6-diaminopimelate <=> UDP-N-acetylmuramoyl-L-alanyl-D-glutamyl-6-carboxy-L-lysyl-D-alanyl-D-alanine. ATP + UDP-N-acetylmuramoyl-L-alanyl-gamma-D-glutamyl-meso-2,6-diaminopimelate + D-Alanyl-D-alanine <=> ADP + Orthophosphate + UDP-N-acetylmuramoyl-L-alanyl-D-glutamyl-6-carboxy-L-lysyl-D-alanyl-D-alanine (R04617, EC 6.3.2.10). Catalysed by UDP-N-acetylmuramoyl-tripeptide--D-alanyl-D-alanine ligase: murF (HNF_1712).
- UDP-glucose <=> D-Glucose 1-phosphate. UDP-glucose + H2O <=> UMP + D-Glucose 1-phosphate (R00287, EC 3.6.1.9). Catalysed by nucleoside triphosphate diphosphatase: mazG.
- O-Succinyl-L-homoserine <=> 2-Oxobutanoate. O-Succinyl-L-homoserine + H2O <=> 2-Oxobutanoate + Succinate + Ammonia (R00999, EC 2.5.1.48). Catalysed by cystathionine gamma-synthase: metB.
- O-Succinyl-L-homoserine <=> L-Homocysteine. O-Succinyl-L-homoserine + Hydrogen sulfide <=> L-Homocysteine + Succinate (R01288, EC 2.5.1.48). Catalysed by cystathionine gamma-synthase: metB.
- (Indol-3-yl)acetamide <=> Indole-3-acetate. (Indol-3-yl)acetamide + H2O <=> Indole-3-acetate + Ammonia (R03096, EC 3.5.1.4). Catalysed by amidase: HNF_4163.
- Nicotinate D-ribonucleotide <=> Deamino-NAD+. Deamino-NAD+ + H2O <=> AMP + Nicotinate D-ribonucleotide (R03004, EC 3.6.1.9). Catalysed by nucleoside triphosphate diphosphatase: mazG.
- Nicotinate D-ribonucleotide <=> Nicotinate D-ribonucleoside. Nicotinate D-ribonucleotide + H2O <=> Nicotinate D-ribonucleoside + Orthophosphate (R03346, EC 3.1.3.5). Catalysed by 5'/3'-nucleotidase: surE.
- NAD+ <=> NADP+. ATP + NAD+ <=> ADP + NADP+ (R00104, EC 2.7.1.23). Catalysed by NAD+ kinase: nadK (HNF_4088).
- NAD+ <=> Nicotinamide. NAD+ + Histone N6-acetyl-L-lysine + H2O <=> Nicotinamide + Histone-L-lysine + O-Acetyl-ADP-ribose + H+ (R10633, EC 2.3.1.286). Catalysed by NAD-dependent protein deacetylase/lipoamidase: cobB (HNF_3653).
- NAD+ <=> Nicotinamide. NAD+ + Protein N6-acetyl-L-lysine + H2O <=> Nicotinamide + Protein lysine + O-Acetyl-ADP-ribose + H+ (R10634, EC 2.3.1.286). Catalysed by NAD-dependent protein deacetylase/lipoamidase: cobB.
- NAD+ <=> NADP+. NADPH + NAD+ + H+ <=> NADP+ + NADH + H+ (R13176, EC 7.1.1.1). Catalysed by proton-translocating NAD(P)+ transhydrogenase subunit beta: pntB (HNF_1978).
- dGDP <=> dGTP. dGTP + Pyruvate <=> dGDP + Phosphoenolpyruvate (R01858, EC 2.7.1.40). Catalysed by pyruvate kinase: pyk.
- dCDP <=> dCMP. ATP + dCMP <=> ADP + dCDP (R01665, EC 2.7.4.25). Catalysed by CMP/dCMP kinase: cmk.
- 2,3-Dihydroxytoluene <=> 2-Hydroxy-6-keto-2,4-heptadienoate. 2,3-Dihydroxytoluene + Oxygen <=> 2-Hydroxy-6-keto-2,4-heptadienoate (R04089, EC 1.13.11.2). Catalysed by catechol 2,3-dioxygenase: HNF_2707.
- Formylmethanofuran <=> Formate. Formylmethanofuran + H2O <=> Formate + Methanofuran (R08060, EC 1.2.7.12). Catalysed by formylmethanofuran dehydrogenase subunit C: fhcC.
- 4-Guanidinobutanamide <=> 4-Guanidinobutanoate. 4-Guanidinobutanamide + H2O <=> 4-Guanidinobutanoate + Ammonia (R03180, EC 3.5.1.4). Catalysed by amidase: HNF_4163.
- D-Arginine <=> 5-Guanidino-2-oxopentanoate. D-Arginine + 2-Oxo acid <=> 5-Guanidino-2-oxopentanoate + D-Amino acid (R02924, EC 2.6.1.21). Catalysed by D-alanine transaminase: dat.
- Pyridoxal phosphate <=> Pyridoxamine phosphate. Pyridoxamine phosphate + H2O + Oxygen <=> Pyridoxal phosphate + Ammonia + Hydrogen peroxide (R00277, EC 1.4.3.5). Catalysed by pyridoxamine 5'-phosphate oxidase: pdxH.
- O-Phospho-L-serine <=> L-Cysteine. O-Phospho-L-serine + Hydrogen sulfide <=> L-Cysteine + Orthophosphate (R07274, EC 2.5.1.47). Catalysed by cysteine synthase: HNF_0839, cysK.
- dTTP <=> dTMP. dTTP + H2O <=> dTMP + Diphosphate (R11323, EC 3.6.1.9, 3.6.1.-). Catalysed by nucleoside triphosphate diphosphatase: mazG; nucleoside triphosphate pyrophosphatase: HNF_1796, maf.
- Thymidine <=> dTMP. dTMP + H2O <=> Thymidine + Orthophosphate (R01569, EC 3.1.3.5). Catalysed by 5'/3'-nucleotidase: surE.
- 7,8-Diaminononanoate <=> 8-Amino-7-(carboxyamino)nonanoate. 7,8-Diaminononanoate + CO2 <=> 8-Amino-7-(carboxyamino)nonanoate (R12933, EC 6.3.3.3). Catalysed by dethiobiotin synthetase: bioD.
- 3-Hydroxypimeloyl-CoA <=> 3-Oxopimeloyl-CoA. 3-Hydroxypimeloyl-CoA + NAD+ <=> 3-Oxopimeloyl-CoA + NADH + H+ (R05305, EC 1.1.1.35). Catalysed by 3-hydroxyacyl-CoA dehydrogenase / enoyl-CoA hydratase / 3-hydroxybutyryl-CoA epimerase: fadB.
- Biotin <=> Biotinyl-5'-AMP. ATP + Biotin <=> Diphosphate + Biotinyl-5'-AMP (R01074, EC 6.3.4.15). Catalysed by BirA family transcriptional regulator, biotin operon repressor / biotin---[acetyl-CoA-carboxylase] ligase: HNF_0809.
- Biotinyl-5'-AMP <=> Holo-[carboxylase]. Biotinyl-5'-AMP + Apo-[carboxylase] <=> AMP + Holo-[carboxylase] (R05145, EC 6.3.4.15). Catalysed by BirA family transcriptional regulator, biotin operon repressor / biotin---[acetyl-CoA-carboxylase] ligase: HNF_0809.
- HCO3- <=> CO2. HCO3- + H+ <=> CO2 + H2O (R10092, EC 4.2.1.1). Catalysed by carbonic anhydrase: cah (HNF_0323).
- Tetrahydrobiopterin <=> 7,8-Dihydrobiopterin. Tetrahydrobiopterin + NADP+ <=> 7,8-Dihydrobiopterin + NADPH + H+ (R11765, EC 1.5.1.3). Catalysed by dihydrofolate reductase: HNF_1919.
- Reduced FMN <=> Dimethylbenzimidazole. Reduced FMN + Oxygen <=> Dimethylbenzimidazole + D-Erythrose 4-phosphate + H2O (R09083, EC 1.13.11.79). Catalysed by 5,6-dimethylbenzimidazole synthase: HNF_1747.
- Reduced FMN <=> Prenylated FMNH2. Dimethylallyl phosphate + Reduced FMN <=> Prenylated FMNH2 + Orthophosphate (R11225, EC 2.5.1.129). Catalysed by flavin prenyltransferase: ubiX.
- Methylamine <=> N-Methyl-L-glutamate. Methylamine + L-Glutamate <=> Ammonia + N-Methyl-L-glutamate (R01586, EC 2.1.1.21). Catalysed by methylamine---glutamate N-methyltransferase subunit A: glxB (HNF_3249); methylamine---glutamate N-methyltransferase subunit B: glxC (HNF_3248); methylamine---glutamate N-methyltransferase subunit C: glxD (HNF_3247).
- N-Methyl-L-glutamate <=> Formaldehyde. N-Methyl-L-glutamate + Acceptor + H2O <=> L-Glutamate + Formaldehyde + Reduced acceptor (R00609, EC 1.5.99.5). Catalysed by methylglutamate dehydrogenase subunit B: HNF_4064.
- 5-Oxoproline <=> L-Glutamate. ATP + 5-Oxoproline + 2 H2O <=> ADP + Orthophosphate + L-Glutamate (R00251, EC 3.5.2.9). Catalysed by 5-oxoprolinase (ATP-hydrolysing): HNF_3273.
- Propanoate <=> Propanoyl-CoA. ATP + Propanoate + CoA <=> AMP + Diphosphate + Propanoyl-CoA (R00925, EC 6.2.1.1). Catalysed by acetyl-CoA synthetase: acs.
- Propanoate <=> Propanoyl-CoA. Acetyl-CoA + Propanoate <=> Acetate + Propanoyl-CoA (R00928, EC 2.8.3.1). Catalysed by propionate CoA-transferase: HNF_0869.
- myo-Inositol 4-phosphate <=> myo-Inositol. myo-Inositol 4-phosphate + H2O <=> myo-Inositol + Orthophosphate (R01186, EC 3.1.3.25). Catalysed by myo-inositol-1(or 4)-monophosphatase: suhB.
- Agmatine <=> N-Carbamoylputrescine. Agmatine + H2O <=> N-Carbamoylputrescine + Ammonia (R01416, EC 3.5.3.12). Catalysed by agmatine deiminase: HNF_2233.
- N-Carbamoylputrescine <=> Putrescine. N-Carbamoylputrescine + H2O <=> Putrescine + CO2 + Ammonia (R01152, EC 3.5.1.53). Catalysed by N-carbamoylputrescine amidase: ctu (HNF_2234).
- Creatinine <=> Creatine. Creatinine + H2O <=> Creatine (R01884, EC 3.5.2.10). Catalysed by creatinine amidohydrolase: cmA (HNF_0005), HNF_4161.
- N-Methylhydantoin <=> N-Carbamoylsarcosine. ATP + N-Methylhydantoin + 2 H2O <=> ADP + Orthophosphate + N-Carbamoylsarcosine (R03187, EC 3.5.2.14). Catalysed by N-methylhydantoinase A: HNF_4158; N-methylhydantoinase B: HNF_4159.
- L-Glutamate 5-semialdehyde <=> L-Glutamate. L-Glutamate 5-semialdehyde + NAD+ + H2O <=> L-Glutamate + NADH + H+ (R00245, EC 1.2.1.88). Catalysed by RHH-type transcriptional regulator, proline utilization regulon repressor / proline dehydrogenase / delta 1-pyrroline-5-carboxylate dehydrogenase: HNF_1331.
- 3'-Phosphoadenylyl sulfate <=> Adenylyl sulfate. 3'-Phosphoadenylyl sulfate + H2O <=> Adenylyl sulfate + Orthophosphate (R00508, EC 3.1.3.7). Catalysed by 3'(2'), 5'-bisphosphate nucleotidase: cysQ (HNF_3353).
- sn-Glycerol 3-phosphate <=> Glycerone phosphate. sn-Glycerol 3-phosphate + NAD+ <=> Glycerone phosphate + NADH + H+ (R00842, EC 1.1.1.94). Catalysed by glycerol-3-phosphate dehydrogenase (NAD(P)+): gpsA (HNF_1430), gpsA (HNF_2316).
- sn-Glycerol 3-phosphate <=> Glycerone phosphate. sn-Glycerol 3-phosphate + NADP+ <=> Glycerone phosphate + NADPH + H+ (R00844, EC 1.1.1.94). Catalysed by glycerol-3-phosphate dehydrogenase (NAD(P)+): gpsA.
- sn-Glycerol 3-phosphate <=> Glycerol. ATP + Glycerol <=> ADP + sn-Glycerol 3-phosphate (R00847, EC 2.7.1.30). Catalysed by glycerol kinase: glpK (HNF_1458).
- sn-Glycerol 3-phosphate <=> Glycerone phosphate. sn-Glycerol 3-phosphate + FAD <=> Glycerone phosphate + FADH2 (R00848, EC 1.1.5.3). Catalysed by glycerol-3-phosphate dehydrogenase: glpD (HNF_2211).
- N-Acetyl-D-glucosamine 6-phosphate <=> D-Glucosamine 6-phosphate. N-Acetyl-D-glucosamine 6-phosphate + H2O <=> D-Glucosamine 6-phosphate + Acetate (R02059, EC 3.5.1.25). Catalysed by N-acetylglucosamine-6-phosphate deacetylase: HNF_3925.
- N-Acetyl-D-glucosamine 6-phosphate <=> N-Acetylmuramic acid 6-phosphate. (R)-Lactate + N-Acetyl-D-glucosamine 6-phosphate <=> N-Acetylmuramic acid 6-phosphate + H2O (R08555, EC 4.2.1.126). Catalysed by N-acetylmuramic acid 6-phosphate etherase: murQ (HNF_3922).
- Taurocholate <=> Cholic acid. Taurocholate + H2O <=> Cholic acid + Taurine (R02797, EC 3.5.1.24). Catalysed by choloylglycine hydrolase: HNF_1130.
- Glycocholate <=> Cholic acid. Glycocholate + H2O <=> Cholic acid + Glycine (R05835, EC 3.5.1.24). Catalysed by choloylglycine hydrolase: HNF_1130.
- Ethanolamine <=> Acetaldehyde. Ethanolamine <=> Acetaldehyde + Ammonia (R00749, EC 4.3.1.7). Catalysed by ethanolamine ammonia-lyase large subunit: eutB (HNF_0207).
- CDP-diacylglycerol <=> Phosphatidylglycerophosphate. CDP-diacylglycerol + sn-Glycerol 3-phosphate <=> CMP + Phosphatidylglycerophosphate (R01801, EC 2.7.8.5). Catalysed by CDP-diacylglycerol---glycerol-3-phosphate 3-phosphatidyltransferase: pgsA (HNF_3379).
- CDP-diacylglycerol + Phosphatidylglycerol <=> Cardiolipin. Phosphatidylglycerol + CDP-diacylglycerol <=> Cardiolipin + CMP (R02030, EC 2.7.8.41). Catalysed by cardiolipin synthase (CMP-forming): HNF_3133.
- D-Glucose 6-phosphate <=> D-Glucose. ATP + D-Glucose <=> ADP + D-Glucose 6-phosphate (R00299, EC 2.7.1.2). Catalysed by glucokinase: glk.
- D-Ornithine <=> 5-Amino-2-oxopentanoic acid. D-Ornithine + 2-Oxo acid <=> 5-Amino-2-oxopentanoic acid + D-Amino acid (R02459, EC 2.6.1.21). Catalysed by D-alanine transaminase: dat.
- Glutathione <=> Cys-Gly. Glutathione + H2O <=> Cys-Gly + L-Glutamate (R00494, EC 3.4.19.13). Catalysed by gamma-glutamyltranspeptidase / glutathione hydrolase: HNF_1888.
- Cys-Gly <=> Glycine + L-Cysteine. Cys-Gly + H2O <=> L-Cysteine + Glycine (R00899, EC 3.4.11.1, 3.4.11.2). Catalysed by leucyl aminopeptidase: pepA (HNF_0436), HNF_1625; aminopeptidase N: pepN (HNF_4130).
- Glutathione <=> (5-L-Glutamyl)-L-amino acid. Glutathione + L-Amino acid <=> Cys-Gly + (5-L-Glutamyl)-L-amino acid (R01262, EC 2.3.2.2). Catalysed by gamma-glutamyltranspeptidase / glutathione hydrolase: HNF_1888.
- R-S-Glutathione <=> R-S-Cysteinylglycine. R-S-Glutathione + H2O <=> R-S-Cysteinylglycine + L-Glutamate (R03916, EC 2.3.2.2). Catalysed by gamma-glutamyltranspeptidase / glutathione hydrolase: HNF_1888.
- R-S-Cysteinylglycine <=> S-Substituted L-cysteine. R-S-Cysteinylglycine + H2O <=> S-Substituted L-cysteine + Glycine (R04951, EC 3.4.11.1, 3.4.11.2). Catalysed by leucyl aminopeptidase: pepA, HNF_1625; aminopeptidase N: pepN.
- Glutathione disulfide <=> Glutathione. 2 Glutathione + NADP+ <=> Glutathione disulfide + NADPH + H+ (R00115, EC 1.8.1.7). Catalysed by glutathione reductase (NADPH): gor (HNF_0077).
- Glutathione <=> 5-Oxoproline + Cys-Gly. Glutathione <=> Cys-Gly + 5-Oxoproline (R11861, EC 4.3.2.7). Catalysed by glutathione-specific gamma-glutamylcyclotransferase: HNF_2109.
- Glutathione disulfide <=> Glutathione. Hydrogen peroxide + 2 Glutathione <=> Glutathione disulfide + 2 H2O (R00274, EC 1.11.1.9). Catalysed by glutathione peroxidase: gpx (HNF_0225).
- Glutathione disulfide <=> Glutathione. 2 Glutathione + ROOH <=> Glutathione disulfide + H2O + ROH (R12578, EC 1.11.1.27). Catalysed by glutaredoxin/glutathione-dependent peroxiredoxin: HNF_2125.
- (2S)-2,3-Dihydroxypropane-1-sulfonate <=> 2-Oxo-3-hydroxypropane-1-sulfonate. (2S)-2,3-Dihydroxypropane-1-sulfonate + NADP+ <=> 2-Oxo-3-hydroxypropane-1-sulfonate + NADPH + H+ (R13574, EC 1.1.1.-). Catalysed by (S)-2,3-Dihydroxypropane-1-sulfonate 2-dehydrogenase: HNF_3372.
- ITP <=> IMP. ITP + H2O <=> IMP + Diphosphate (R00720, EC 3.6.1.66, 3.6.1.8). Catalysed by nucleoside triphosphate diphosphatase: mazG.
- ITP <=> IDP. ATP + IDP <=> ADP + ITP (R00722, EC 2.7.4.6). Catalysed by nucleoside-diphosphate kinase: ndk.
- O-Acetyl-L-homoserine <=> L-Homocysteine. O-Acetyl-L-homoserine + Hydrogen sulfide <=> L-Homocysteine + Acetate (R01287, EC 2.5.1.49). Catalysed by O-acetylhomoserine (thiol)-lyase: metY.
- Acyl-[acyl-carrier protein] <=> trans-2,3-Dehydroacyl-[acyl-carrier protein]. Acyl-[acyl-carrier protein] + NADP+ <=> trans-2,3-Dehydroacyl-[acyl-carrier protein] + NADPH + H+ (R01404, EC 1.3.1.10). Catalysed by enoyl-[acyl-carrier protein] reductase I: fabI.
- Cob(I)alamin <=> Cobamide coenzyme. ATP + Cob(I)alamin <=> Triphosphate + Cobamide coenzyme (R01492, EC 2.5.1.17). Catalysed by cob(I)alamin adenosyltransferase: HNF_2376; cob(I)alamin adenosyltransferase: HNF_2334.
- Deoxycytidine <=> dCMP. dCMP + H2O <=> Deoxycytidine + Orthophosphate (R01664, EC 3.1.3.5). Catalysed by 5'/3'-nucleotidase: surE.
- Pyridoxal <=> Pyridoxine. Pyridoxine + NADP+ <=> Pyridoxal + NADPH + H+ (R01708, EC 1.1.1.65). Catalysed by pyridoxine 4-dehydrogenase: pdxI (HNF_0361).
- Pyridoxal <=> Pyridoxamine. Pyridoxamine + H2O + Oxygen <=> Pyridoxal + Ammonia + Hydrogen peroxide (R01710, EC 1.4.3.5). Catalysed by pyridoxamine 5'-phosphate oxidase: pdxH.
- Pyridoxal <=> Pyridoxine. Pyridoxine + Oxygen <=> Pyridoxal + Hydrogen peroxide (R01711, EC 1.4.3.5). Catalysed by pyridoxamine 5'-phosphate oxidase: pdxH.
- (R)-S-Lactoylglutathione <=> (R)-Lactate. (R)-S-Lactoylglutathione + H2O <=> Glutathione + (R)-Lactate (R01736, EC 3.1.2.6). Catalysed by hydroxyacylglutathione hydrolase: gloC (HNF_1433), gloB (HNF_3073).
- O-Acetyl-L-homoserine <=> L-Homoserine. Acetyl-CoA + L-Homoserine <=> CoA + O-Acetyl-L-homoserine (R01776, EC 2.3.1.31). Catalysed by homoserine O-acetyltransferase/O-succinyltransferase: metXA, mekB.
- D-Glucosamine <=> D-Glucosamine 6-phosphate. ATP + D-Glucosamine <=> ADP + D-Glucosamine 6-phosphate (R01961, EC 2.7.1.8). Catalysed by glucosamine kinase: HNF_3923.
- O-Acetyl-L-homoserine <=> L-Homocysteine. O-Acetyl-L-homoserine + Thiosulfate + Thioredoxin + H+ <=> L-Homocysteine + Sulfite + Thioredoxin disulfide + Acetate (R02026). Catalysed by cystathionine gamma-synthase: metB; O-acetylhomoserine (thiol)-lyase: metY.
- Nicotinamide-beta-riboside <=> Nicotinamide D-ribonucleotide. Nicotinamide D-ribonucleotide + H2O <=> Nicotinamide-beta-riboside + Orthophosphate (R02323, EC 3.1.3.5). Catalysed by 5'/3'-nucleotidase: surE.
- Nicotinamide D-ribonucleotide <=> NAD+. NAD+ + H2O <=> AMP + Nicotinamide D-ribonucleotide (R00103, EC 3.6.1.9). Catalysed by nucleoside triphosphate diphosphatase: mazG.
- Nicotinamide D-ribonucleotide <=> NAD+. ATP + Nicotinamide D-ribonucleotide <=> Diphosphate + NAD+ (R00137, EC 2.7.7.18). Catalysed by nicotinate-nucleotide adenylyltransferase: nadD.
- Deoxyuridine <=> dUMP. dUMP + H2O <=> Deoxyuridine + Orthophosphate (R02102, EC 3.1.3.5). Catalysed by 5'/3'-nucleotidase: surE.
- (3R)-3-Hydroxyacyl-[acyl-carrier protein] <=> trans-2,3-Dehydroacyl-[acyl-carrier protein]. (3R)-3-Hydroxyacyl-[acyl-carrier protein] <=> trans-2,3-Dehydroacyl-[acyl-carrier protein] + H2O (R10208, EC 4.2.1.59). Catalysed by 3-hydroxyacyl-[acyl-carrier protein] dehydratase / trans-2-decenoyl-[acyl-carrier protein] isomerase: fabA.
- UDP-N-acetylmuramoyl-L-alanyl-gamma-D-glutamyl-L-lysine <=> UDPMurNAc(oyl-L-Ala-D-gamma-Glu-L-Lys-D-Ala-D-Ala). ATP + UDP-N-acetylmuramoyl-L-alanyl-gamma-D-glutamyl-L-lysine + D-Alanyl-D-alanine <=> ADP + Orthophosphate + UDPMurNAc(oyl-L-Ala-D-gamma-Glu-L-Lys-D-Ala-D-Ala) (R04573, EC 6.3.2.10). Catalysed by UDP-N-acetylmuramoyl-tripeptide--D-alanyl-D-alanine ligase: murF.
- Pantetheine <=> Pantetheine 4'-phosphate. ATP + Pantetheine <=> ADP + Pantetheine 4'-phosphate (R02971, EC 2.7.1.33). Catalysed by type I pantothenate kinase: coaA.
- O-Acetyl-L-homoserine <=> L-Cystathionine. O-Acetyl-L-homoserine + L-Cysteine <=> L-Cystathionine + Acetate (R03217, EC 2.5.1.48). Catalysed by cystathionine gamma-synthase: metB.
- 2',3'-Cyclic AMP <=> 3'-AMP. 2',3'-Cyclic AMP + H2O <=> 3'-AMP (R03537, EC 3.1.4.16). Catalysed by 2',3'-cyclic-nucleotide 2'-phosphodiesterase / 3'-nucleotidase: cpdB (HNF_0016); 2',3'-cyclic-nucleotide 2'-phosphodiesterase: ymdB (HNF_3659).
- 3'-AMP <=> Adenosine. 3'-AMP + H2O <=> Adenosine + Orthophosphate (R01562, EC 3.1.3.6). Catalysed by 2',3'-cyclic-nucleotide 2'-phosphodiesterase / 3'-nucleotidase: cpdB; 5'/3'-nucleotidase: surE.
- 2',3'-Cyclic UMP <=> 3'-UMP. 2',3'-Cyclic UMP + H2O <=> 3'-UMP (R03538, EC 3.1.4.16). Catalysed by 2',3'-cyclic-nucleotide 2'-phosphodiesterase / 3'-nucleotidase: cpdB; 2',3'-cyclic-nucleotide 2'-phosphodiesterase: ymdB.
- 3'-UMP <=> Uridine. 3'-UMP + H2O <=> Uridine + Orthophosphate (R01877, EC 3.1.3.6). Catalysed by 2',3'-cyclic-nucleotide 2'-phosphodiesterase / 3'-nucleotidase: cpdB; 5'/3'-nucleotidase: surE.
- Carbamate <=> Carbamoyl phosphate. ATP + Carbamate <=> ADP + Carbamoyl phosphate (R01395, EC 6.3.5.5). Catalysed by carbamoyl-phosphate synthase large subunit: carB; carbamoyl-phosphate synthase small subunit: carA.
- L-Selenocysteine <=> L-Alanine + Hydrogen selenide. L-Selenocysteine + Reduced acceptor <=> Hydrogen selenide + L-Alanine + Acceptor (R03599, EC 4.4.1.16). Catalysed by cysteine desulfurase / selenocysteine lyase: sufS (HNF_1350), sufS (HNF_2596).
- Phylloquinone <=> Phylloquinol. Phylloquinone + NADH + H+ <=> Phylloquinol + NAD+ (R03816, EC 1.6.5.2). Catalysed by NAD(P)H dehydrogenase (quinone): wrbA, fldP.
- Glutaminyl-tRNA <=> L-Glutamyl-tRNA(Gln). Glutaminyl-tRNA + L-Glutamate + Orthophosphate + ADP <=> L-Glutamyl-tRNA(Gln) + L-Glutamine + ATP + H2O (R03905, EC 6.3.5.7). Catalysed by aspartyl-tRNA(Asn)/glutamyl-tRNA(Gln) amidotransferase subunit B: gatB (HNF_1287); aspartyl-tRNA(Asn)/glutamyl-tRNA(Gln) amidotransferase subunit C: gatC (HNF_1293).
- 2',3'-Cyclic CMP <=> 3'-CMP. 2',3'-Cyclic CMP + H2O <=> 3'-CMP (R03929, EC 3.1.4.16). Catalysed by 2',3'-cyclic-nucleotide 2'-phosphodiesterase / 3'-nucleotidase: cpdB; 2',3'-cyclic-nucleotide 2'-phosphodiesterase: ymdB.
- 3'-CMP <=> Cytidine. 3'-CMP + H2O <=> Cytidine + Orthophosphate (R02370, EC 3.1.3.6). Catalysed by 2',3'-cyclic-nucleotide 2'-phosphodiesterase / 3'-nucleotidase: cpdB; 5'/3'-nucleotidase: surE.
- 3-Hydroxyisovaleryl-CoA <=> 3-Methylcrotonyl-CoA. 3-Hydroxyisovaleryl-CoA <=> 3-Methylcrotonyl-CoA + H2O (R04137, EC 4.2.1.17). Catalysed by 3-hydroxyacyl-CoA dehydrogenase / enoyl-CoA hydratase / 3-hydroxybutyryl-CoA epimerase: fadB.
- (2S,3S)-3-Hydroxy-2-methylbutanoyl-CoA <=> 2-Methylacetoacetyl-CoA. (2S,3S)-3-Hydroxy-2-methylbutanoyl-CoA + NAD+ <=> 2-Methylacetoacetyl-CoA + NADH + H+ (R04203, EC 1.1.1.35). Catalysed by 3-hydroxyacyl-CoA dehydrogenase / enoyl-CoA hydratase / 3-hydroxybutyryl-CoA epimerase: fadB.
- (2S,3S)-3-Hydroxy-2-methylbutanoyl-CoA <=> 2-Methylbut-2-enoyl-CoA. (2S,3S)-3-Hydroxy-2-methylbutanoyl-CoA <=> 2-Methylbut-2-enoyl-CoA + H2O (R04204, EC 4.2.1.17). Catalysed by 3-hydroxyacyl-CoA dehydrogenase / enoyl-CoA hydratase / 3-hydroxybutyryl-CoA epimerase: fadB.
- L-Selenocysteine <=> L-Selenocystathionine. O-Phosphorylhomoserine + L-Selenocysteine <=> L-Selenocystathionine + Orthophosphate (R04944, EC 2.5.1.48). Catalysed by cystathionine gamma-synthase: metB.
- L-Selenocystathionine <=> Selenohomocysteine. L-Selenocystathionine + H2O <=> Selenohomocysteine + Ammonia + Pyruvate (R04941, EC 4.4.1.13). Catalysed by cysteine-S-conjugate beta-lyase: metC.
- L-Selenocysteine <=> L-Selenocystathionine. O-Succinyl-L-homoserine + L-Selenocysteine <=> L-Selenocystathionine + Succinate (R04946, EC 2.5.1.48). Catalysed by cystathionine gamma-synthase: metB.
- 2',3'-Cyclic GMP <=> Guanosine 3'-phosphate. 2',3'-Cyclic GMP + H2O <=> Guanosine 3'-phosphate (R05135, EC 3.1.4.16). Catalysed by 2',3'-cyclic-nucleotide 2'-phosphodiesterase / 3'-nucleotidase: cpdB; 2',3'-cyclic-nucleotide 2'-phosphodiesterase: ymdB.
- Guanosine 3'-phosphate <=> Guanosine. Guanosine 3'-phosphate + H2O <=> Guanosine + Orthophosphate (R02148, EC 3.1.3.6). Catalysed by 2',3'-cyclic-nucleotide 2'-phosphodiesterase / 3'-nucleotidase: cpdB; 5'/3'-nucleotidase: surE.
- Ethanol <=> Acetaldehyde. Ethanol + 2 Ferricytochrome c <=> 2 Ferrocytochrome c + Acetaldehyde + 2 H+ (R05198, EC 1.1.2.8). Catalysed by alcohol dehydrogenase (cytochrome c): exaA (HNF_3181).
- Chloroacetaldehyde <=> 2-Chloroethanol. 2-Chloroethanol + 2 Ferricytochrome c <=> Chloroacetaldehyde + 2 Ferrocytochrome c + 2 H+ (R05285, EC 1.1.2.8). Catalysed by alcohol dehydrogenase (cytochrome c): exaA.
- Chloroacetaldehyde <=> 2-Chloroethanol. 2-Chloroethanol + 2 Ferricytochrome cL <=> Chloroacetaldehyde + 2 Ferrocytochrome cL + 2 H+ (R09128, EC 1.1.2.7). Catalysed by methanol dehydrogenase (cytochrome c) subunit 1: moxF; methanol dehydrogenase (cytochrome c) subunit 2: moxI.
- 4-Chlorocatechol <=> 5-Chloro-2-hydroxymuconic semialdehyde. 4-Chlorocatechol + Oxygen <=> 5-Chloro-2-hydroxymuconic semialdehyde (R05406, EC 1.13.11.2). Catalysed by catechol 2,3-dioxygenase: HNF_2707.
- L-Allothreonine <=> Glycine. L-Allothreonine <=> Glycine + Acetaldehyde (R06171, EC 4.1.2.48). Catalysed by threonine aldolase: ltaE.
- Ethanol <=> Acetaldehyde. Ethanol + 2 Ferricytochrome cL <=> Acetaldehyde + 2 Ferrocytochrome cL + 2 H+ (R09127, EC 1.1.2.7). Catalysed by methanol dehydrogenase (cytochrome c) subunit 1: moxF; methanol dehydrogenase (cytochrome c) subunit 2: moxI.
- Propan-2-ol <=> Acetone. Propan-2-ol + NAD+ <=> Acetone + NADH + H+ (R10703, EC 1.1.1.-). Catalysed by alcohol dehydrogenase: HNF_3209.
- (S)-2-Aminobutanoate <=> gamma-L-Glutamyl-L-2-aminobutyrate. ATP + L-Glutamate + (S)-2-Aminobutanoate <=> ADP + Orthophosphate + gamma-L-Glutamyl-L-2-aminobutyrate (R10993, EC 6.3.2.2). Catalysed by glutamate---cysteine ligase: HNF_1645.
- gamma-L-Glutamyl-L-2-aminobutyrate <=> Ophthalmate. ATP + gamma-L-Glutamyl-L-2-aminobutyrate + Glycine <=> ADP + Orthophosphate + Ophthalmate (R10994, EC 6.3.2.3). Catalysed by glutathione synthase: gshB.
- Acyl-[acyl-carrier protein] + Malonyl-[acyl-carrier protein] <=> 3-Oxoacyl-[acyl-carrier protein] + CO2 + Acyl-carrier protein (R02768, EC 2.3.1.41). Catalysed by 3-oxoacyl-[acyl-carrier-protein] synthase I: fabB.

Other genes on the map
- fixP (HNF_0850): cytochrome c oxidase cbb3-type subunit III [K00406]
- ccoP (HNF_3515): cytochrome c oxidase cbb3-type subunit III [K00406]
- HNF_3514: cytochrome c oxidase cbb3-type subunit IV [K00407]
- HNF_1544: ubiquinol-cytochrome c reductase cytochrome b subunit [K00412]
- petC (HNF_1543): ubiquinol-cytochrome c reductase cytochrome c1 subunit [K00413]
- atpE (HNF_2118): F-type H+-transporting ATPase subunit c [K02110]
- atpA (HNF_2387): F-type H+/Na+-transporting ATPase subunit alpha [K02111; EC 7.1.2.2, 7.2.2.1]
- atpD (HNF_2384): F-type H+/Na+-transporting ATPase subunit beta [K02112; EC 7.1.2.2, 7.2.2.1]
- atpH (HNF_2388): F-type H+-transporting ATPase subunit delta [K02113]
- atpC (HNF_2382): F-type H+-transporting ATPase subunit epsilon [K02114]
- atpG (HNF_2386): F-type H+-transporting ATPase subunit gamma [K02115]
- ctaG (HNF_2135): cytochrome c oxidase assembly protein subunit 11 [K02258]
- ctaD (HNF_2138): cytochrome c oxidase subunit I [K02274; EC 7.1.1.9]
- HNF_2139: cytochrome c oxidase subunit II [K02275; EC 7.1.1.9]
- ctaE (HNF_2134): cytochrome c oxidase subunit III [K02276; EC 7.1.1.9]
- HNF_1714: cell division protein FtsI (penicillin-binding protein 3) [K03587; EC 3.4.16.4]
- HNF_2899: penicillin-binding protein 1C [K05367; EC 2.4.99.28]
- mxaA (HNF_2055): mxaA protein [K16256]
- mxaC (HNF_2054): mxaC protein [K16257]
- HNF_3333: enediyne biosynthesis protein CalE3 [K21170]

Modules complete in this genome
- Histidine biosynthesis, PRPP => histidine (M00026)
- De novo purine biosynthesis, PRPP + glutamine => IMP (M00048)
- Adenine ribonucleotide biosynthesis, IMP => ADP,ATP (M00049)
- Pyrimidine ribonucleotide biosynthesis, UMP => UDP/UTP,CDP/CTP (M00052)
- Cytochrome c oxidase, cbb3-type (M00156)
- beta-Oxidation, acyl-CoA synthesis (M00086)
- ADP-LDmanHep biosynthesis, sedoheptulose-7P => ADP-LDmanHep (M00064)
- NADH:quinone oxidoreductase, prokaryotes (M00144)
- Succinate dehydrogenase, prokaryotes (M00149)
- Citrate cycle, first carbon oxidation, oxaloacetate => 2-oxoglutarate (M00010)
- Citrate cycle, second carbon oxidation, 2-oxoglutarate => oxaloacetate (M00011)
- Gluconeogenesis, oxaloacetate => fructose-6P (M00003)
- PRPP biosynthesis, ribose-5P => PRPP (M00005)
- Glutathione biosynthesis, glutamate => glutathione (M00118)
- Pentose phosphate pathway, non-oxidative phase, fructose-6P => ribose-5P (M00007)
- Cytochrome bc1 complex respiratory unit (M00151)
- Cytochrome c oxidase, prokaryotes (M00155)
- Assimilatory nitrate reduction, nitrate => ammonia (M00531)
- Isoleucine biosynthesis, threonine => 2-oxobutanoate => isoleucine (M00570)
- F-type ATPase, prokaryotes and chloroplasts (M00157)
- Pyruvate oxidation, pyruvate => acetyl-CoA (M00307)
- Phosphatidylcholine (PC) biosynthesis, PE => PC (M00091)
- Phosphatidylethanolamine (PE) biosynthesis, PA => PS => PE (M00093)
- Arginine biosynthesis, ornithine => arginine (M00844)
- Proline degradation, proline => glutamate (M00970)
- UDP-GlcNAc biosynthesis, prokaryotes, Fru-6P => UDP-GlcNAc (M00909)
- UDP-MurNAc biosynthesis, Fru-6P => UDP-MurNAc (M00995)
- PreQ1 biosynthesis, GTP => 7-Aminomethyl-7-deazaguanine (M00988)
- UDP-GlcA/GalA biosynthesis, UDP-Glc => UDP-GlcA => UDP-GalA (M00999)
- UDP-QuiNAc biosynthesis, UDP-GlcNAc => UDP-QuiNAc (M01009)
- GDP-Man biosynthesis, Fru-6P => GDP-Man (M01000)
